765963.4 (emmamglass/Bacterial_Pathogens_GENRE_Database): Amino sugar and nucleotide sugar metabolism
Organism: Helicobacter pylori PeCan4
19 reactions and 15 genes.
The model file names no subsystems; reactions are grouped by the subsystem or pathway that their identifiers have in BiGG, VMH, KEGG or MetaCyc, so a group may be only a fragment of its pathway.
Gene identifiers with a prefix, such as cji:CJSA_1085, appear to be sequence matches in KEGG and can belong to other species.

reaction | equation | compartment | EC | gene rule | PMID
rxn15146_c: CTP:N-acetylneuraminate cytidylyltransferase | 5-acetamido-3,5-dideoxy-D-glycero-beta-D-galacto-non-2-ulopyranosonate + CTP → CMP-N-acetylneuraminate + PPi + H+ | cytosol | 2.7.7.43 | cji:CJSA_1085 | -
rxn02943_c: Ctp:N-Glycoloylneuraminate Cytidylyltransferase | NeuNGc + CTP → CMP-NeuNGc + PPi + H+ | cytosol | 2.7.7.43 | cji:CJSA_1085 | -
rxn16683_c: acetyl-CoA:UDP-4-amino-4,6-dideoxy-N-acetyl-beta-L-altrosamine 4-N-acetyltransferase | UDP-2-acetamido-4-amino-2,4,6-trideoxy-beta-L-altrose + Acetyl-CoA → UDP-2,4-bis(acetamido)-2,4,6-trideoxy-beta-L-altropyranose + CoA + H+ | cytosol | 2.3.1.-, 2.3.1.202 | hpc:HPPC_01660 | -
rxn16675_c: UDP-2,4-bis(acetamido)-2,4,6-trideoxy-beta-L-altropyranose hydrolase | UDP-2,4-bis(acetamido)-2,4,6-trideoxy-beta-L-altropyranose + H2O ⇌ 2,4-Bis(acetamido)-2,4,6-trideoxy-beta-L-altropyranose + UDP | cytosol | 3.6.1.57 | hpc:HPPC_01655 | -
rxn16682_c: phosphoenolpyruvate:2,4-bis(acetylamino)-2,4,6-trideoxy-beta-L-altropyranose transferase (phosphate-hydrolysing, 2,7-acetylamino-transfering, 2-carboxy-2-oxoethyl-forming) | 2,4-Bis(acetamido)-2,4,6-trideoxy-beta-L-altropyranose + H2O + Phosphoenolpyruvate → 5,7-Bis(acetylamino)-3,5,7,9-tetradeoxy-L-glycero-alpha-L-manno-2-nonulopyranosonic acid + Phosphate | cytosol | 2.5.1.97 | hpc:HPPC_00900 | -
rxn16684_c: CTP:pseudaminate cytidylyltransferase | 5,7-Bis(acetylamino)-3,5,7,9-tetradeoxy-L-glycero-alpha-L-manno-2-nonulopyranosonic acid + CTP → CMP-5,7-diacetamido-3,5,7,9-tetradeoxy-L-glycero-alpha-L-manno-non-2-ulopyranosonate + PPi + H+ | cytosol | 2.7.7.81 | hpc:HPPC_01650 | -
rxn02285_c: UDP-N-acetylmuramate:NADP+ oxidoreductase | NADP + UDP-MurNAc ⇌ NADPH + H+ + UDP-N-acetylglucosamine enolpyruvate | cytosol | 1.1.1.158, 1.3.1.98 | hpc:HPPC_06900 | -
rxn02284_c: UDP-N-acetylmuramate:NADP+ oxidoreductase | UDP-MurNAc + NAD ⇌ NADH + H+ + UDP-N-acetylglucosamine enolpyruvate | cytosol | 1.1.1.158, 1.3.1.98 | hpc:HPPC_06900 | -
rxn06152_c: [1,4-(N-Acetyl-beta-D-glucosaminyl)]n glycanohydrolase | H2O ⇌ N-Acetyl-D-glucosaminide | cytosol | 3.2.1.14 | roc:HF520_08005 or eth:CK496_09745 | -
rxn15160_c: [1,4-(N-Acetyl-beta-D-glucosaminyl)]n glycanohydrolase | H2O → N-Acetyl-beta-D-glucosamine | cytosol | 3.2.1.14 | roc:HF520_08005 or eth:CK496_09745 | -
rxn15005_c: chitobiose N-acetylglucosaminohydrolase | Chitobiose + H2O ⇌ 2 N-Acetyl-beta-D-glucosamine | cytosol | 3.2.1.52 | gdj:Gdia_1396 | -
rxn16666_c: Udp-4-Amino-4,6-Dideoxy-N-Acetyl-Beta-L-Altrosamine:2-Oxoglutarate Aminotransferase | UDP-2-acetamido-4-amino-2,4,6-trideoxy-beta-L-altrose + 2-Oxoglutarate ⇌ L-Glutamate + UDP-2-acetamido-2,6-dideoxy-beta-L-arabino-4-hexulose | cytosol | 2.6.1.92 | hpc:HPPC_05285 | -
rxn02432_c: CDP-4-dehydro-3,6-dideoxy-D-glucose:NAD+ 3-oxydoreductase | CDP-4-dehydro-3,6-dideoxy-D-glucose + H2O + NAD ⇌ CDP-4-dehydro-6-deoxy-D-glucose + NADH + H+ | cytosol | 1.17.1.1 | app:CAP2UW1_1324 | -
rxn02433_c: CDP-4-dehydro-3,6-dideoxy-D-glucose:NADP+ 3-oxydoreductase | H2O + NADP + CDP-4-dehydro-3,6-dideoxy-D-glucose ⇌ NADPH + H+ + CDP-4-dehydro-6-deoxy-D-glucose | cytosol | 1.17.1.1 | app:CAP2UW1_1324 | -
rxn32450_c: Phosphoglucosamine Mutase | D-Glucosamine phosphate ⇌ D-Glucosamine1-phosphate | cytosol | 5.4.2.10 | hpc:HPPC_00380 | -
rxn30020_c: Glucosamine-1-Phosphate N-Acetyltransferase | D-Glucosamine1-phosphate + Acetyl-CoA → CoA + H+ + N-Acetyl-D-glucosamine1-phosphate | cytosol | 2.3.1.157 | hpc:HPPC_03380 | -
rxn30068_c: Udp-N-Acetylglucosamine Diphosphorylase | UTP + N-Acetyl-D-glucosamine1-phosphate ⇌ PPi + UDP-N-acetylglucosamine | cytosol | 2.7.7.23 | hpc:HPPC_03380 | -
rxn16543_c: Udp-N-Acetylglucosamine Hydro-Lyase (Inverting; Udp-2-Acetamido-2,6-Dideoxy-Beta-L-Arabino-Hexos-4-Ulose-Forming) | UDP-N-acetylglucosamine → UDP-2-acetamido-2,6-dideoxy-beta-L-arabino-4-hexulose + H2O | cytosol | 4.2.1.115 | hpc:HPPC_04255 | -
rxn00461_c: Phosphoenolpyruvate:Udp-N-Acetyl-D-Glucosamine 1-Carboxyvinyl-Transferase | UDP-N-acetylglucosamine + Phosphoenolpyruvate → UDP-N-acetylglucosamine enolpyruvate + Phosphate | cytosol | 2.5.1.7 | hpc:HPPC_03550 | -